Cardiolipin Biosynthesis CL(15:0/19:0/i-19:0/i-22:0) (SMP0222102)

Organism: Homo sapiens
Category: Metabolite Pathway / Metabolic

Reactions among these elements
1. Dihydroxyacetone phosphate + NADH => Glycerol 3-phosphate + NAD; enzyme: Glycerol-3-phosphate dehydrogenase [NAD(+)], cytoplasmic (GPD1)
2. CDP-DG(15:0/15:0) + Glycerol 3-phosphate => PGP(15:0/15:0) + Cytidine monophosphate; enzyme: CDP-diacylglycerol--glycerol-3-phosphate 3-phosphatidyltransferase, mitochondrial

Proteins
Glycerol-3-phosphate dehydrogenase [NAD(+)], cytoplasmic (GPD1, P21695); 1-Acyl-sn-glycerol-3-phosphate acyltransferase epsilon (AGPAT5, Q9NUQ2); Phosphatidate cytidylyltransferase 2 (CDS2, O95674); CDP-diacylglycerol--glycerol-3-phosphate 3-phosphatidyltransferase, mitochondrial (PGS1, Q32NB8); Phosphatidylglycerophosphatase and protein-tyrosine phosphatase 1 (PTPMT1, Q8WUK0); Cardiolipin synthase (CRLS1, Q9UJA2)

Metabolites
CDP-DG(15:0/15:0); Cytidine monophosphate; Cytidine triphosphate; Dihydroxyacetone phosphate; Glycerol 3-phosphate; LysoPA(15:0/0:0); NAD; NADH; Oleoyl-CoA; PA(15:0/15:0); PG(16:0/16:0); PGP(15:0/15:0); Tetradecanoyl-CoA 

Description
Cardiolipin (CL) is an important component of the inner mitochondrial membrane where it constitutes about 20% of the total lipid composition. It is essential for the optimal function of numerous enzymes that are involved in mitochondrial energy metabolism (Wikipedia). Cardiolipin biosynthesis occurs mainly in the mitochondria, but there also exists an alternative synthesis route for CDP-diacylglycerol that takes place in the endoplasmic reticulum. This second route may supplement this pathway. All membrane-localized enzymes are coloured dark green in the image. First, dihydroxyacetone phosphate (or glycerone phosphate) from glycolysis is used by the cytosolic enzyme glycerol-3-phosphate dehydrogenase [NAD(+)] to synthesize sn-glycerol 3-phosphate. Second, the mitochondrial outer membrane enzyme glycerol-3-phosphate acyltransferase esterifies an acyl-group to the sn-1 position of sn-glycerol 3-phosphate to form 1-acyl-sn-glycerol 3-phosphate (lysophosphatidic acid or LPA). Third, the enzyme 1-acyl-sn-glycerol-3-phosphate acyltransferase converts LPA into phosphatidic acid (PA or 1,2-diacyl-sn-glycerol 3-phosphate) by esterifying an acyl-group to the sn-2 position of the glycerol backbone. PA is then transferred to the inner mitochondrial membrane to continue cardiolipin synthesis. Fourth, magnesium-dependent phosphatidate cytidylyltransferase catalyzes the conversion of PA into CDP-diacylglycerol. Fifth, CDP-diacylglycerol--glycerol-3-phosphate 3-phosphatidyltransferase synthesizes phosphatidylglycerophosphate (PGP). Sixth, phosphatidylglycerophosphatase and protein-tyrosine phosphatase dephosphorylates PGP to form phosphatidylglycerol (PG). Last, cardiolipin synthase catalyzes the synthesis of cardiolipin by transferring a phosphatidyl group from a second CDP-diacylglycerol to PG. It requires a divalent metal cation cofactor.

References
PMID 16678169, PMID 21173190, PMID 22409430, PMID 18238778, PMID 16460752, PMID 24549054, PMID 7772607, PMID 14702039, PMID 17974005